AGORA2 Staphylococcus caprae C87: Reactions with no subsystem
Organism: Staphylococcus caprae C87
16 reactions and 31 genes.

- ADP [cytosol] + 4 H+ [extracellular space] + phosphate [cytosol] => ATP [cytosol] + H2O [cytosol] + 3 H+ [cytosol]. ATP synthase (four protons for one ATP) (EC 3.6.3.14), encoded by 435838.3.peg.1479 and 435838.3.peg.1480 and 435838.3.peg.1481 and 435838.3.peg.1482 and 435838.3.peg.1483 and 435838.3.peg.1484 and 435838.3.peg.1485 and 435838.3.peg.1486. MetaNetX MNXR81785.
- 2 H+ [cytosol] + 0.5 O2 [cytosol] + Ubiquinol-8 [cytosol] => H2O [cytosol] + 2 H+ [extracellular space] + Ubiquinone-8 [cytosol]. cytochrome oxidase bd (ubiquinol-8: 2 protons) (EC 1.10.3.14), encoded by 435838.3.578_17.peg or 435838.3.579_19.peg. MetaNetX MNXR55178.
- 4 H+ [cytosol] + Menaquinol 7 [cytosol] + 0.5 O2 [cytosol] => H2O [cytosol] + 4 H+ [extracellular space] + Menaquinone 7 [cytosol]. menaquinol oxidase (7:2 protons) (EC 1.10.3.12), encoded by g.1456.peg.1673 and g.1456.peg.1373 and g.1456.peg.1542 and g.1456.peg.1473. MetaNetX MNXR94323.
- 2 Fe2+ + H+ + NAD+ <=> 2 Fe3+ + NADH in the cytosol. Fe2 NAD oxidoreductase, encoded by g.1456.peg.869. MetaNetX MNXR7459.
- 0.0079397 10-Formyltetrahydrofolate + 0.0079397 2-Demethylmenaquinone 8 + 0.0079397 5-Methyltetrahydrofolate + 0.0079397 acyl carrier protein + 0.0018061 Peptidoglycan polymer (n subunits) + 0.0079397 Adenosylcobalamin + 0.0018061 Anteisoheptadecanoyllipoteichoic acid (n=24), linked, unsubstituted + 0.0018061 Anteisoheptadecanoyllipoteichoic acid (n=24), linked, N-acetyl-D-glucosamine + 0.0018061 Anteisoheptadecanoyllipoteichoic acid (n=24), linked, D-alanine substituted + 0.0018061 Anteisoheptadecanoyllipoteichoic acid (n=24), linked, glucose substituted + 0.26756 L-alanine + 0.0079397 S-Adenosyl-L-methionine + 0.1934 L-arginine + 0.14833 L-asparagine + 0.14833 L-aspartate + 41.2914 ATP + 0.0079397 calcium(2+) + 0.0079397 Chloride + 0.0085871 cardiolipin (tetraoctadecanoyl, n-C18:0) + 0.0085871 cardiolipin (14-methyl-hexadecanoyl, anteiso-C17) + 0.0085871 cardiolipin (15-methyl-hexadecanoyl, iso-C17) + 0.0079397 CoA + 0.0079397 Co2+ + 0.026124 CTP + 0.0079397 Cu2+ + 0.056954 L-cysteine + 0.018109 dATP + 0.0087693 dCTP + 0.0087693 dGTP + DNA replication + 0.018109 dTTP + 0.0079397 FAD + 0.0079397 Fe2+ + 0.0079397 Fe3+ + 0.26101 L-glutamine + 0.26101 L-glutamate + 0.40933 Glycine + 0.0018061 glycerol teichoic acid (n=45), linked, unsubstituted + 0.0018061 glycerol teichoic acid (n=45), linked, D-ala substituted + 0.0018061 glycerol teichoic acid (n=45), linked, glucose substituted + 0.0079397 Reduced glutathione + 0.042403 GTP + 41.257 H+ + 0.081948 L-histidine + 0.0018061 Isoheptadecanoyllipoteichoic acid (n=24), linked, unsubstituted + 0.0018061 Isoheptadecanoyllipoteichoic acid (n=24), linked, N-acetyl-D-glucosamine + 0.0018061 Isoheptadecanoyllipoteichoic acid (n=24), linked, D-alanine substituted + 0.0018061 Isoheptadecanoyllipoteichoic acid (n=24), linked, glucose substituted + 0.27043 L-isoleucine + 0.0079397 potassium + 0.34746 L-leucine + 0.3237 L-lysine + 0.1135 L-methionine + 0.0079397 magnesium + 0.0079397 Mn2+ + 0.0079397 Menaquinone 8 + 0.0079397 NAD+ + 0.0079397 NADP+ + 0.0085871 phosphatidylethanolamine (dioctadecanoyl, n-C18:0) + 0.0085871 Phosphatidylethanolamine (14-methyl-hexadecanoyl, anteiso-C17) + 0.0085871 Phosphatidylethanolamine (15-methyl-hexadecanoyl, iso-C17) + 0.0085871 Phosphatidylglycerol (dioctadecanoyl, n-C18:0) + 0.0085871 Phosphatidylglycerol (14-methyl-hexadecanoyl, anteiso-C17) + 0.0085871 Phosphatidylglycerol (15-methyl-hexadecanoyl, iso-C17) + 0.17619 L-phenylalanine + 0.0079397 Protoheme + 0.16103 L-proline + Protein biosynthesis + 0.0079397 Putrescine + 0.0079397 Pyridoxal 5-phosphate + 0.0079397 Ubiquinone-8 + 0.0079397 Riboflavin + RNA transcription + 0.21675 L-serine + 0.0079397 Siroheme + 0.0079397 sulfate + 0.0079397 Spermidine + 0.0018061 Stearoyllipoteichoic acid (n=24), linked, unsubstituted + 0.0018061 Stearoyllipoteichoic acid (n=24), linked, N-acetyl-D-glucosamine + 0.0018061 Stearoyllipoteichoic acid (n=24), linked, D-alanine substituted + 0.0018061 Stearoyllipoteichoic acid (n=24), linked, glucose substituted + 0.0018061 minor teichoic acid (acetylgalactosamine glucose phosphate, n=30) + 0.0079397 5,6,7,8-Tetrahydrofolate + 0.0079397 Thiamine diphosphate + 0.18684 L-threonine + 0.054496 L-tryptophan + 0.11104 L-tyrosine + 0.0018061 Undecaprenyl diphosphate + 0.028225 UTP + 0.30772 L-valine + 0.0079397 Zinc => 0.0072242 Peptidoglycan polymer (n-1 subunits) + 41.257 ADP + 0.0079397 apoprotein + Produced biomass + 0.0079397 Cobinamide + 0.0079397 5,6-Dimethylbenzimidazole + 45.354 H2O + 41.2491 phosphate + 0.1849 Diphosphate in the cytosol. biomass040, no gene assigned.
- H+ + NADH + Riboflavin => NAD+ + Reduced riboflavin in the cytosol. flavin reductase (NAD) (EC 1.5.1.36, 1.5.1.41), encoded by g.1456.peg.1217. MetaNetX MNXR82867.
- Hydrogen [cytosol] + 2 H+ [cytosol] + Ubiquinone-8 [cytosol] => 2 H+ [extracellular space] + Ubiquinol-8 [cytosol]. hydrogenase (ubiquinone-8: 2 protons) (EC 1.12.99.6), encoded by unknown genes and g.1456.peg.1050 and unknown genes. MetaNetX MNXR69266.
- H+ + NADH + Ubiquinone-8 => NAD+ + Ubiquinol-8 in the cytosol. NADH dehydrogenase (ubiquinone-8 ) (EC 1.6.5.3), encoded by (g.1456.peg.1531 or g.1456.peg.1005 or g.1456.peg.1213) or g.1456.peg.512. MetaNetX MNXR83430.
- 2-Demethylmenaquinone 8 + H+ + NADH => 2-Demethylmenaquinol 8 + NAD+ in the cytosol. NADH dehydrogenase (demethylmenaquinone-8 & 0 protons) (EC 1.6.5.3), encoded by (g.1456.peg.1213 or g.1456.peg.1531 or g.1456.peg.1005) or g.1456.peg.512. MetaNetX MNXR26765.
- 2 H+ [cytosol] + Nitrate [cytosol] + Ubiquinol-8 [cytosol] => H2O [cytosol] + 2 H+ [extracellular space] + Nitrite [cytosol] + Ubiquinone-8 [cytosol]. Nitrate reductase (Ubiquinol-8) (EC 1.7.99.4), encoded by 435838.3.1956_3.peg or 435838.3.1957_4.peg or 435838.3.1958_2.peg or 435838.3.1959_1.peg. MetaNetX MNXR55771.
- 5 H+ + 3 NADH + Nitrite => 2 H2O + 3 NAD+ + Ammonium in the cytosol. nitrite Reductase (NADH) (EC 1.7.1.15), encoded by 435838.3.1961_52.peg or 435838.3.1962_49.peg. MetaNetX MNXR83471.
- 5 H+ + 3 NADPH + Nitrite => 2 H2O + 3 NADP+ + Ammonium in the cytosol. Nitrite reductase (NADP) (EC 1.7.1.4), encoded by 435838.3.1961_52.peg or 435838.3.1962_49.peg. MetaNetX MNXR83472.
- 4 H+ [cytosol] + Menaquinol 8 [cytosol] + 0.5 O2 [cytosol] => H2O [cytosol] + 4 H+ [extracellular space] + Menaquinone 8 [cytosol]. Cytochrome oxidase, proton pump (Menaquinol) (EC 1.10.3.12), encoded by 435838.3.550_10.peg or 435838.3.551_9.peg or 435838.3.552_11.peg or 435838.3.553_12.peg.
- H+ + Menaquinone 8 + NADH => Menaquinol 8 + NAD+ in the cytosol. NADH dehydrogenase (menaquinone-8 & 0 protons) (EC 1.6.5.3), encoded by (g.1456.peg.1531 or g.1456.peg.1005 or g.1456.peg.1213) or g.1456.peg.512. MetaNetX MNXR83428.
- 2 H+ [cytosol] + Menaquinol 8 [cytosol] + 0.5 O2 [cytosol] => H2O [cytosol] + 2 H+ [extracellular space] + Menaquinone 8 [cytosol]. cytochrome oxidase bd (menaquinol-8: 2 protons) (EC 1.10.3.12), encoded by 435838.3.578_17.peg or 435838.3.579_19.peg. MetaNetX MNXR68616.
- 2 H+ [cytosol] + Menaquinol 8 [cytosol] + Nitrate [cytosol] => H2O [cytosol] + 2 H+ [extracellular space] + Menaquinone 8 [cytosol] + Nitrite [cytosol]. Nitrate reductase (Menaquinol-8) (EC 1.7.99.4), encoded by 435838.3.1956_3.peg or 435838.3.1957_4.peg or 435838.3.1958_2.peg or 435838.3.1959_1.peg. MetaNetX MNXR69545.